Histidine metabolism in Parageobacillus toebii
Subsystem of Parageobacillus_toebii_MAG_02_testmultiplegenomes (TheMEMOLab/SalmonMicrobialGenomeAtlas_SMGA), a genome-scale metabolic model of Parageobacillus toebii. It holds 14 reactions and 20 genes.
The model file names no subsystems; reactions are grouped by the subsystem or pathway that their identifiers have in BiGG, VMH, KEGG or MetaCyc, so a group may be only a fragment of its pathway.

1. 1 5 phospho D ribosyl ATP diphosphate phospho alpha D ribosyl transferase, EC 2.4.2.17
   ATP + 5-Phospho-alpha-D-ribose 1-diphosphate -> H+ + Diphosphate + 1-(5-Phosphoribosyl)-ATP  (cytosol)
   Genes: Parageobacillus_toebii_MAG_02__testmultiplegenomes.RAST.CDS.2449 or Parageobacillus_toebii_MAG_02__testmultiplegenomes.RAST.CDS.3326

2. Phosphoribosyl ATP pyrophosphohydrolase, EC 3.6.1.31
   H2O + 1-(5-Phosphoribosyl)-ATP -> 2 H+ + Diphosphate + 1-(5-Phosphoribosyl)-AMP  (cytosol)
   Genes: Parageobacillus_toebii_MAG_02__testmultiplegenomes.RAST.CDS.3332

3. 1 5 phospho D ribosyl AMP 1 6 hydrolase, EC 3.5.4.19
   H2O + 1-(5-Phosphoribosyl)-AMP <-> 1-(5-Phosphoribosyl)-5-[(5-phosphoribosylamino)methylideneamino]imidazole-4-carboxamide  (cytosol)
   Genes: Parageobacillus_toebii_MAG_02__testmultiplegenomes.RAST.CDS.3332

4. N 5 Phospho D ribosylformimino 5 amino 1 5 phospho D ribosyl 4 imidazolecarboxamide ketol isomerase, EC 5.3.1.16
   H+ + 1-(5-Phosphoribosyl)-5-[(5-phosphoribosylamino)methylideneamino]imidazole-4-carboxamide <-> 5-[(5-phospho-1-deoxyribulos-1-ylamino)methylideneamino]-1-(5-phosphoribosyl)imidazole-4-carboxamide  (cytosol)
   Genes: Parageobacillus_toebii_MAG_02__testmultiplegenomes.RAST.CDS.3330

5. R04558, EC 2.4.2.-, 4.1.3.-, 4.3.2.10
   L-Glutamine + 5-[(5-phospho-1-deoxyribulos-1-ylamino)methylideneamino]-1-(5-phosphoribosyl)imidazole-4-carboxamide -> 2 H+ + L-Glutamate + D-erythro-1-(Imidazol-4-yl)glycerol 3-phosphate + 5-Amino-1-(5-Phospho-D-ribosyl)imidazole-4-carboxamide  (cytosol)
   Genes: Parageobacillus_toebii_MAG_02__testmultiplegenomes.RAST.CDS.3329 or Parageobacillus_toebii_MAG_02__testmultiplegenomes.RAST.CDS.3331

6. D erythro 1 Imidazol 4 ylglycerol 3 phosphate hydro lyase, EC 4.2.1.19
   D-erythro-1-(Imidazol-4-yl)glycerol 3-phosphate -> H2O + 3-(Imidazol-4-yl)-2-oxopropyl phosphate  (cytosol)
   Genes: Parageobacillus_toebii_MAG_02__testmultiplegenomes.RAST.CDS.3328

7. 5 Amino 2 oxopentanoate 2 oxoglutarate aminotransferase, EC 2.6.1.9
   2-Oxoglutarate + L-Histidinol phosphate <-> L-Glutamate + 3-(Imidazol-4-yl)-2-oxopropyl phosphate  (cytosol)
   Genes: Parageobacillus_toebii_MAG_02__testmultiplegenomes.RAST.CDS.2383 and Parageobacillus_toebii_MAG_02__testmultiplegenomes.RAST.CDS.2383

8. N Formimino L glutamate formiminohydrolase, EC 3.5.3.8
   L-Glutamate + Formamide -> H2O + N-Formimidoyl-L-glutamate  (cytosol)
   Genes: Parageobacillus_toebii_MAG_02__testmultiplegenomes.RAST.CDS.923

9. 4 5 Dihydro 4 oxo 5 imidazolepropanoate hydro lyase, EC 4.2.1.49
   H+ + 4-Imidazolone-5-propanoate <-> H2O + Urocanate  (cytosol)
   Genes: Parageobacillus_toebii_MAG_02__testmultiplegenomes.RAST.CDS.2283 or Parageobacillus_toebii_MAG_02__testmultiplegenomes.RAST.CDS.2795 or Parageobacillus_toebii_MAG_02__testmultiplegenomes.RAST.CDS.2284

10. L Histidinol phosphate phosphohydrolase, EC 3.1.3.15
   H2O + L-Histidinol phosphate -> Phosphate + L-Histidinol  (cytosol)
   Genes: Parageobacillus_toebii_MAG_02__testmultiplegenomes.RAST.CDS.434 or Parageobacillus_toebii_MAG_02__testmultiplegenomes.RAST.CDS.3464 or Parageobacillus_toebii_MAG_02__testmultiplegenomes.RAST.CDS.2820

11. L Histidinol NAD plus oxidoreductase, EC 1.1.1.23
   NAD+ + L-Histidinol <-> H+ + NADH + histl_L  (cytosol)
   Genes: Parageobacillus_toebii_MAG_02__testmultiplegenomes.RAST.CDS.3327

12. L histidinal NAD plus oxidoreductase, EC 1.1.1.23
   H2O + NAD+ + histl_L -> 2 H+ + NADH + L-Histidine  (cytosol)
   Genes: Parageobacillus_toebii_MAG_02__testmultiplegenomes.RAST.CDS.3327

13. L histidine ammonia lyase urocanate forming, EC 4.3.1.3
   L-Histidine -> Ammonium + Urocanate  (cytosol)
   Genes: Parageobacillus_toebii_MAG_02__testmultiplegenomes.RAST.CDS.2282

14. Imidazole acetaldehyde NAD plus oxidoreductase, EC 1.2.1.3
   H2O + NAD+ + Imidazole-4-acetaldehyde -> 2 H+ + NADH + Imidazole-4-acetate  (cytosol)
   Genes: Parageobacillus_toebii_MAG_02__testmultiplegenomes.RAST.CDS.1208 or Parageobacillus_toebii_MAG_02__testmultiplegenomes.RAST.CDS.108 or Parageobacillus_toebii_MAG_02__testmultiplegenomes.RAST.CDS.1098

Genes: Parageobacillus_toebii_MAG_02__testmultiplegenomes.RAST.CDS.2449, Parageobacillus_toebii_MAG_02__testmultiplegenomes.RAST.CDS.3326, Parageobacillus_toebii_MAG_02__testmultiplegenomes.RAST.CDS.3327, Parageobacillus_toebii_MAG_02__testmultiplegenomes.RAST.CDS.2282, Parageobacillus_toebii_MAG_02__testmultiplegenomes.RAST.CDS.923, Parageobacillus_toebii_MAG_02__testmultiplegenomes.RAST.CDS.2283, Parageobacillus_toebii_MAG_02__testmultiplegenomes.RAST.CDS.2795, Parageobacillus_toebii_MAG_02__testmultiplegenomes.RAST.CDS.2284, Parageobacillus_toebii_MAG_02__testmultiplegenomes.RAST.CDS.434, Parageobacillus_toebii_MAG_02__testmultiplegenomes.RAST.CDS.3464, Parageobacillus_toebii_MAG_02__testmultiplegenomes.RAST.CDS.2820, Parageobacillus_toebii_MAG_02__testmultiplegenomes.RAST.CDS.2383, Parageobacillus_toebii_MAG_02__testmultiplegenomes.RAST.CDS.3328, Parageobacillus_toebii_MAG_02__testmultiplegenomes.RAST.CDS.3332, Parageobacillus_toebii_MAG_02__testmultiplegenomes.RAST.CDS.1208, Parageobacillus_toebii_MAG_02__testmultiplegenomes.RAST.CDS.108, Parageobacillus_toebii_MAG_02__testmultiplegenomes.RAST.CDS.1098, Parageobacillus_toebii_MAG_02__testmultiplegenomes.RAST.CDS.3329, Parageobacillus_toebii_MAG_02__testmultiplegenomes.RAST.CDS.3331, Parageobacillus_toebii_MAG_02__testmultiplegenomes.RAST.CDS.3330